Fructose and mannose metabolism in Streptococcus nov ERR2221358
Subsystem of AGORA2 Streptococcus nov ERR2221358, a genome-scale metabolic model of Streptococcus nov ERR2221358, version 2.01. It holds 4 reactions and 4 genes.

1. D-Fructose 1-Phosphate D-Glyceraldehyde-3-Phosphate-Lyase (FBA2), EC 4.1.2.13
   D-Fructose 1-phosphate <-> Dihydroxyacetone phosphate + D-Glyceraldehyde  (cytosol)
   Genes: ERR2221358.contigs.RAST.CDS.922

2. Hexokinase (D-Fructose:ATP) (HEX7), EC 2.7.1.1, 2.7.1.4
   ATP + D-Fructose -> ADP + D-Fructose 6-phosphate + proton  (cytosol)
   Genes: ERR2221358.contigs.RAST.CDS.1312

3. D-Fructose-6-phosphate D-erythrose-4-phosphate-lyase (F6PE4PL), EC 4.1.2.22
   D-Fructose 6-phosphate + hydrogenphosphate -> Acetyl phosphate + D-Erythrose 4-phosphate + Water  (cytosol)
   Genes: ERR2221358.contigs.RAST.CDS.1290

4. Mannose-6-Phosphate Isomerase (MAN6PI), EC 5.3.1.8
   D-Mannose 6-phosphate <-> D-Fructose 6-phosphate  (cytosol)
   Genes: ERR2221358.contigs.RAST.CDS.1316

Genes: ERR2221358.contigs.RAST.CDS.1290, ERR2221358.contigs.RAST.CDS.922, ERR2221358.contigs.RAST.CDS.1312, ERR2221358.contigs.RAST.CDS.1316